One subsystem of SRR9275234.asm1 (Gibbons-Lab/2021_microbiome_course_data), a genome-scale metabolic model of an organism or community that the file does not name: 8 reactions and 7 genes.
The model file names no subsystems; reactions are grouped by the subsystem or pathway that their identifiers have in BiGG, VMH, KEGG or MetaCyc, so a group may be only a fragment of its pathway.

1. Acetolactate synthase, EC 2.2.1.6
   H+ + Pyruvate + Thiamine diphosphate -> CO2 + Hydroxy ethyl Thiamin diphosphate  (cytosol)
   Genes: k141_420_2

2. FADH2 dehydrogenase (menaquinone 7 as acceptor)
   FADH2 + Menaquinone 7 -> FAD + Menaquinol 7  (cytosol)
   Genes: k141_305_8

3. Isocitrate:NADP+ oxidoreductase (decarboxylating)
   Isocitrate + NADP+ <-> H+ + NADPH + Oxalosuccinate  (cytosol)
   Genes: k141_632_20

4. Oxalosuccinate carboxy-lyase (2-oxoglutarate-forming)
   H+ + Oxalosuccinate -> 2-Oxoglutarate + CO2  (cytosol)
   Genes: k141_632_20

5. Phosphofructokinase (s7p)
   ATP + Sedoheptulose 7-phosphate -> ADP + Sedoheptulose 1,7-bisphosphate + H+  (cytosol)
   Genes: k141_476_12

6. Pyruvate:menaquinone oxidoreductase
   H2O + Menaquinone 7 + Pyruvate -> Acetate + CO2 + Menaquinol 7  (cytosol)
   Genes: k141_152_19

7. Acetyl-CoA synthetase
   Acetate + ATP + CoA -> Acetyl-CoA + AMP + Diphosphate  (cytosol)
   Genes: k141_69_4

8. Succinate dehydrogenase dehydrogenase (menaquinone 8 as acceptor)
   FAD + 2 H+ + Menaquinone 7 + Succinate -> FADH2 + Fumarate + Menaquinol 7  (cytosol)
   Genes: k141_352_3

Subsystem: Energy Production and Conversion